Pathway: Degradation of aromatic compounds - Actinokineospora sp. UTMC 2448
KEGG pathway actu01220
Organism: Actinokineospora sp. UTMC 2448 (Prokaryotes > Bacteria > Actinomycetota > Actinokineospora)
Derived from the reference map by orthology, which does not show that the pathway is active here.
Class: Pathway map

[Reactions]
- trans-Cinnamate => cis-3-(3-Carboxyethenyl)-3,5-cyclohexadiene-1,2-diol. trans-Cinnamate + Oxygen + NADH + H+ <=> cis-3-(3-Carboxyethenyl)-3,5-cyclohexadiene-1,2-diol + NAD+ (R06783, EC 1.14.12.19). Catalysed by 3-phenylpropionate/trans-cinnamate dioxygenase ferredoxin reductase component: thcD (Actkin_04894); 3-phenylpropionate/trans-cinnamate dioxygenase ferredoxin component: andAb (Actkin_03858).
- trans-3-Hydroxycinnamate => trans-2,3-Dihydroxycinnamate. trans-3-Hydroxycinnamate + Oxygen + NADH + H+ <=> trans-2,3-Dihydroxycinnamate + H2O + NAD+ (R06787, EC 1.14.13.127). Catalysed by 3-(3-hydroxy-phenyl)propionate hydroxylase: mhpA (Actkin_02550), pcpB_6 (Actkin_05848).
- 3,4-Dihydroxyphenylacetate => 2-Hydroxy-5-carboxymethylmuconate semialdehyde. 3,4-Dihydroxyphenylacetate + Oxygen <=> 2-Hydroxy-5-carboxymethylmuconate semialdehyde (R03303, EC 1.13.11.15). Catalysed by 3,4-dihydroxyphenylacetate 2,3-dioxygenase: hpcB (Actkin_03780).
- 2-Hydroxy-5-carboxymethylmuconate semialdehyde => 5-Carboxymethyl-2-hydroxymuconate. 2-Hydroxy-5-carboxymethylmuconate semialdehyde + NAD+ + H2O <=> 5-Carboxymethyl-2-hydroxymuconate + NADH + H+ (R04418, EC 1.2.1.60). Catalysed by 5-carboxymethyl-2-hydroxymuconic-semialdehyde dehydrogenase: amnC (Actkin_03777).
- 2-Carboxy-2,5-dihydro-5-oxofuran-2-acetate => 2-Oxo-2,3-dihydrofuran-5-acetate. 2-Carboxy-2,5-dihydro-5-oxofuran-2-acetate <=> 2-Oxo-2,3-dihydrofuran-5-acetate + CO2 (R03470, EC 4.1.1.44). Catalysed by 4-carboxymuconolactone decarboxylase: Actkin_04549.
- Adipate semialdehyde => Adipate. Adipate semialdehyde + NADP+ + H2O <=> Adipate + NADPH + H+ (R05099, EC 1.2.1.4). Catalysed by NADP-dependent aldehyde dehydrogenase: aldH (Actkin_02660).
- 3-(3-Hydroxyphenyl)propanoic acid => 3-(2,3-Dihydroxyphenyl)propanoate. 3-(3-Hydroxyphenyl)propanoic acid + Oxygen + NADH + H+ <=> 3-(2,3-Dihydroxyphenyl)propanoate + H2O + NAD+ (R06786, EC 1.14.13.127). Catalysed by 3-(3-hydroxy-phenyl)propionate hydroxylase: mhpA, pcpB_6.
- Phenylpropanoate => cis-3-(Carboxy-ethyl)-3,5-cyclo-hexadiene-1,2-diol. Phenylpropanoate + Oxygen + NADH + H+ <=> cis-3-(Carboxy-ethyl)-3,5-cyclo-hexadiene-1,2-diol + NAD+ (R06782, EC 1.14.12.19). Catalysed by 3-phenylpropionate/trans-cinnamate dioxygenase ferredoxin reductase component: thcD; 3-phenylpropionate/trans-cinnamate dioxygenase ferredoxin component: andAb.
- 1-Hydroxymethylnaphthalene => 1-Naphthaldehyde. 1-Hydroxymethylnaphthalene + NAD+ <=> 1-Naphthaldehyde + NADH + H+ (R06917, EC 1.1.1.1). Catalysed by S-(hydroxymethyl)glutathione dehydrogenase / alcohol dehydrogenase: Actkin_04529.
- (2-Naphthyl)methanol => 2-Naphthaldehyde. (2-Naphthyl)methanol + NAD+ <=> 2-Naphthaldehyde + NADH + H+ (R06927, EC 1.1.1.1). Catalysed by S-(hydroxymethyl)glutathione dehydrogenase / alcohol dehydrogenase: Actkin_04529.
